Folate biosynthesis in Yarrowia lipolytica CLIB122
Subsystem of blankName (SysBioChalmers/Yarrowia_Multifactor), a genome-scale metabolic model of Yarrowia lipolytica CLIB122. It holds 17 reactions and 9 genes.

1. dihydroneopterin aldolase
   7,8-dihydroneopterin [mitochondrion] + 45.6848 prot_Q6CI15 [cytoplasm] -> 2-amino-6-(hydroxymethyl)-7,8-dihydropteridin-4-ol [mitochondrion] + glycolaldehyde [mitochondrion]
   Genes: YALI0A02541g

2. 2-amino-4-hydroxy-6-hydroxymethyldihydropteridine diphosphokinase
   2-amino-6-(hydroxymethyl)-7,8-dihydropteridin-4-ol [mitochondrion] + ATP [mitochondrion] + 25.9013 prot_Q6CI15 [cytoplasm] -> H+_p+1 [mitochondrion] + (2-amino-4-hydroxy-7,8-dihydropteridin-6-yl)methyl trihydrogen diphosphate [mitochondrion] + AMP [mitochondrion]
   Genes: YALI0A02541g

3. dihydrofolate reductase
   NADPH [mitochondrion] + H+_p+1 [mitochondrion] + dihydrofolic acid [mitochondrion] + 0.0270973 prot_Q6CC38 [cytoplasm] -> THF [mitochondrion] + NADP(+) [mitochondrion]
   Genes: YALI0C12771g

4. dihydropteroate synthase
   (2-amino-4-hydroxy-7,8-dihydropteridin-6-yl)methyl trihydrogen diphosphate [mitochondrion] + 4-aminobenzoate [mitochondrion] + 46.5695 prot_Q6CI15 [cytoplasm] -> diphosphate [mitochondrion] + 7,8-dihydropteroate [mitochondrion]
   Genes: YALI0A02541g

5. dihydropteroate synthase
   2-amino-6-(hydroxymethyl)-7,8-dihydropteridin-4-ol [mitochondrion] + 4-aminobenzoate [mitochondrion] + 25.9013 prot_Q6CI15 [cytoplasm] -> H2O [mitochondrion] + 7,8-dihydropteroate [mitochondrion]
   Genes: YALI0A02541g

6. dihydroneopterin monophosphate dephosphorylase
   H2O + 7,8-dihydroneopterin 3'-phosphate + 32.591 prot_Q6C3M9 -> 7,8-dihydroneopterin + phosphate  (cytoplasm)
   Genes: YALI0E33495g

7. GTP cyclohydrolase I
   GTP + H2O + 15.9574 prot_Q6CHC2 -> H+_p+1 + 7,8-dihydroneopterin 3'-triphosphate + formate  (cytoplasm)
   Genes: YALI0A10310g

8. tetrahydrofolate:L-glutamate gamma-ligase (ADP-forming) (reversible)
   H+_p+1 + ADP + phosphate + 5,6,7,8-tetrahydrofolyl-L-glutamic acid + 24.7618 prot_Q6CHD4 -> ATP + THF + L-glutamate  (cytoplasm)
   Genes: YALI0A10032g

9. tetrahydrofolate:L-glutamate gamma-ligase (ADP-forming)
   ATP + THF + L-glutamate + 92.7342 prot_Q6CHD4 -> H+_p+1 + ADP + phosphate + 5,6,7,8-tetrahydrofolyl-L-glutamic acid  (cytoplasm)
   Genes: YALI0A10032g

10. tetrahydrofolate:L-glutamate gamma-ligase (ADP-forming) (reversible)
   H+_p+1 + ADP + phosphate + 5,6,7,8-tetrahydrofolyl-L-glutamic acid + 4.77775 prot_Q6C4Q7 -> ATP + THF + L-glutamate  (cytoplasm)
   Genes: YALI0E24497g

11. tetrahydrofolate:L-glutamate gamma-ligase (ADP-forming)
   ATP + THF + L-glutamate + 6.55137 prot_Q6C4Q7 -> H+_p+1 + ADP + phosphate + 5,6,7,8-tetrahydrofolyl-L-glutamic acid  (cytoplasm)
   Genes: YALI0E24497g

12. dihydrofolate reductase
   H+_p+1 + NADPH + dihydrofolic acid + 0.0270973 prot_Q6CC38 -> NADP(+) + THF  (cytoplasm)
   Genes: YALI0C12771g

13. dihydrofolate synthase
   ATP + 7,8-dihydropteroate + L-glutamate + 138.312 prot_Q6CHD4 -> H+_p+1 + ADP + phosphate + dihydrofolic acid  (cytoplasm)
   Genes: YALI0A10032g

14. dihydrofolate synthase
   ATP + 7,8-dihydropteroate + L-glutamate + 6.55137 prot_Q6C4Q7 -> H+_p+1 + ADP + phosphate + dihydrofolic acid  (cytoplasm)
   Genes: YALI0E24497g

15. alkaline phosphatase (dihydroneopterin)
   7,8-dihydroneopterin 3'-triphosphate + 3 H2O + 111.124 prot_Q6C1F6 -> 2 H+_p+1 + 7,8-dihydroneopterin + 3 phosphate  (cytoplasm)
   Genes: YALI0F16709g

16. 4-amino-4-deoxychorismate synthase
   chorismate + L-glutamine + 3.0124 prot_Q6CHS7 -> 4-amino-4-deoxychorismate + L-glutamate  (cytoplasm)
   Genes: YALI0A05379g

17. 4-aminobenzoate synthase
   4-amino-4-deoxychorismate + 0.520875 prot_Q6C8W9 -> H+_p+1 + 4-aminobenzoate + pyruvate  (cytoplasm)
   Genes: YALI0D16269g

Genes: YALI0A10032g, YALI0E24497g, YALI0A02541g, YALI0F16709g, YALI0C12771g, YALI0E33495g, YALI0A10310g, YALI0A05379g, YALI0D16269g